Metabolic pathways - Sphingomonas hengshuiensis (part 5 of 9)
KEGG pathway sphi01100
Organism: Sphingomonas hengshuiensis (Prokaryotes > Bacteria > Alphaproteobacteria > Sphingomonas)
Projected from a reference pathway through KEGG orthologs, so not all of it need apply to this organism.

Purine degradation, xanthine => urea (module M00546, partly present):
Step 2: Urate <=> 5-Hydroxyisourate. Urate + NADH + H+ + Oxygen <=> 5-Hydroxyisourate + NAD+ + H2O (R09514, EC 1.14.13.113). Catalysed by FAD-dependent urate hydroxylase: TS85_03625.
Step 3: 5-Hydroxyisourate <=> 5-Hydroxy-2-oxo-4-ureido-2,5-dihydro-1H-imidazole-5-carboxylate. 5-Hydroxyisourate + H2O <=> 5-Hydroxy-2-oxo-4-ureido-2,5-dihydro-1H-imidazole-5-carboxylate (R06601, EC 3.5.2.17). Catalysed by 5-hydroxyisourate hydrolase: TS85_03630.
Step 4: 5-Hydroxy-2-oxo-4-ureido-2,5-dihydro-1H-imidazole-5-carboxylate <=> (S)-Allantoin. 5-Hydroxy-2-oxo-4-ureido-2,5-dihydro-1H-imidazole-5-carboxylate <=> (S)-Allantoin + CO2 (R06604, EC 4.1.1.97). Catalysed by 2-oxo-4-hydroxy-4-carboxy-5-ureidoimidazoline decarboxylase: TS85_03620.
Step 5: (S)-Allantoin <=> Allantoate. (S)-Allantoin + H2O <=> Allantoate (R02425, EC 3.5.2.5). Catalysed by allantoinase: TS85_03610.
Step 6: Allantoate <=> Urea. Reaction R02422. No gene is listed for this step.

Pyrimidine degradation, uracil => 3-hydroxypropanoate (module M00939, partly present):
Step 1: Uracil <=> (Z)-3-Ureidoacrylate peracid. Uracil + Reduced FMN + Oxygen <=> (Z)-3-Ureidoacrylate peracid + FMN (R09936, EC 1.14.99.46). Catalysed by pyrimidine oxygenase: TS85_05045, TS85_06060.
Step 2: (Z)-3-Ureidoacrylate peracid <=> (Z)-3-Peroxyaminoacrylate. (Z)-3-Ureidoacrylate peracid + H2O <=> (Z)-3-Peroxyaminoacrylate + Carbamate (R09947, EC 3.5.1.110). Catalysed by ureidoacrylate peracid hydrolase: TS85_06045.
Step 3: (Z)-3-Peroxyaminoacrylate <=> Aminoacrylate (R09982). Catalysed by aminoacrylate peracid reductase: TS85_06050.
Step 4: Aminoacrylate <=> 3-Oxopropanoate. Aminoacrylate + H2O <=> 3-Oxopropanoate + Ammonia (R09983, EC 3.5.1.-). Catalysed by aminoacrylate hydrolase: TS85_06055.
Step 5: 3-Oxopropanoate <=> 3-Hydroxypropanoate. 3-Hydroxypropanoate + NADP+ <=> 3-Oxopropanoate + NADPH + H+ (R09289, EC 1.1.1.-). Catalysed by 3-hydroxypropanoate dehydrogenase: TS85_23460.

Methylcitrate cycle (module M00982, partly present):
Step 1: Oxaloacetate + Propanoyl-CoA <=> 2-Methylcitrate. Reaction R00931. No gene is listed for this step.
Step 2: 2-Methylcitrate <=> 2-Methyl-trans-aconitate. Reaction R11263. No gene is listed for this step.
Step 3: 2-Methyl-trans-aconitate <=> (Z)-But-2-ene-1,2,3-tricarboxylate. Reaction R11264. No gene is listed for this step.
Step 4: (Z)-But-2-ene-1,2,3-tricarboxylate <=> (2S,3R)-3-Hydroxybutane-1,2,3-tricarboxylate. (2S,3R)-3-Hydroxybutane-1,2,3-tricarboxylate <=> (Z)-But-2-ene-1,2,3-tricarboxylate + H2O (R04425, EC 4.2.1.99). Catalysed by aconitate hydratase A / 2-methylisocitrate dehydratase: TS85_17520.
Step 5: (2S,3R)-3-Hydroxybutane-1,2,3-tricarboxylate <=> Succinate. (2S,3R)-3-Hydroxybutane-1,2,3-tricarboxylate <=> Pyruvate + Succinate (R00409, EC 4.1.3.30). Catalysed by isocitrate/methylisocitrate lyase: TS85_23275.
Step 6: Succinate <=> Fumarate. Reaction R02164 (TS85_21510, TS85_21480, TS85_21520, TS85_21515), as in step 8 of module M00009.
Step 7: Fumarate <=> (S)-Malate. Reaction R01082 (TS85_00540), as in step 9 of module M00009.
Step 8: (S)-Malate <=> Oxaloacetate. Reaction R00342 (TS85_21465), as in step 10 of module M00009.

ADP-LDmanHep biosynthesis, sedoheptulose-7P => ADP-LDmanHep (module M00064, partly present):
Step 1: Sedoheptulose 7-phosphate <=> D-glycero-beta-D-manno-Heptose 7-phosphate (R05645, EC 5.3.1.28). Catalysed by D-sedoheptulose 7-phosphate isomerase: TS85_23840.
Step 2: D-glycero-beta-D-manno-Heptose 7-phosphate <=> D-glycero-beta-D-manno-Heptose 1,7-bisphosphate. ATP + D-glycero-beta-D-manno-Heptose 7-phosphate <=> ADP + D-glycero-beta-D-manno-Heptose 1,7-bisphosphate (R05646, EC 2.7.1.167). Catalysed by D-beta-D-heptose 7-phosphate kinase / D-beta-D-heptose 1-phosphate adenosyltransferase: TS85_08255.
Step 3: D-glycero-beta-D-manno-Heptose 1,7-bisphosphate <=> D-glycero-beta-D-manno-Heptose 1-phosphate. D-glycero-beta-D-manno-Heptose 1,7-bisphosphate + H2O <=> D-glycero-beta-D-manno-Heptose 1-phosphate + Orthophosphate (R05647, EC 3.1.3.82). Catalysed by D-glycero-D-manno-heptose 1,7-bisphosphate phosphatase: TS85_08245.
Step 4: D-glycero-beta-D-manno-Heptose 1-phosphate <=> ADP-D-glycero-beta-D-manno-heptose. ATP + D-glycero-beta-D-manno-Heptose 1-phosphate <=> Diphosphate + ADP-D-glycero-beta-D-manno-heptose (R05644, EC 2.7.7.70). Catalysed by D-beta-D-heptose 7-phosphate kinase / D-beta-D-heptose 1-phosphate adenosyltransferase: TS85_08255; D-glycero-beta-D-manno-heptose 1-phosphate adenylyltransferase: TS85_23845.
Step 5: ADP-D-glycero-beta-D-manno-heptose <=> ADP-L-glycero-beta-D-manno-heptose. Reaction R05176. No gene is listed for this step.

NAD biosynthesis, aspartate => quinolinate => NAD (module M00115, partly present):
Step 1: L-Aspartate <=> Iminoaspartate. L-Aspartate + Oxygen <=> Iminoaspartate + Hydrogen peroxide (R00481, EC 1.4.3.16). Catalysed by L-aspartate oxidase: TS85_20280.
Step 2: Iminoaspartate <=> Quinolinate. Reaction R04292. No gene is listed for this step.
Step 3: Quinolinate <=> Nicotinate D-ribonucleotide. Nicotinate D-ribonucleotide + Diphosphate + CO2 <=> Quinolinate + 5-Phospho-alpha-D-ribose 1-diphosphate (R03348, EC 2.4.2.19). Catalysed by nicotinate-nucleotide pyrophosphorylase (carboxylating): TS85_03415.
Step 4: Nicotinate D-ribonucleotide <=> Deamino-NAD+. ATP + Nicotinate D-ribonucleotide <=> Diphosphate + Deamino-NAD+ (R03005, EC 2.7.7.18). Catalysed by nicotinate-nucleotide adenylyltransferase: TS85_18385.
Step 5: Deamino-NAD+ <=> NAD+. ATP + Deamino-NAD+ + L-Glutamine + H2O <=> AMP + Diphosphate + NAD+ + L-Glutamate (R00257, EC 6.3.5.1). Catalysed by NAD+ synthase (glutamine-hydrolysing): nadE (TS85_07985).

Pantothenate biosynthesis, valine/L-aspartate => pantothenate (module M00119, partly present):
Step 1: L-Valine <=> 3-Methyl-2-oxobutanoic acid. Reaction R01214 (TS85_12425), as in step 5 of module M00019.
Step 2: 3-Methyl-2-oxobutanoic acid <=> 2-Dehydropantoate. 5,10-Methylenetetrahydrofolate + 3-Methyl-2-oxobutanoic acid + H2O <=> Tetrahydrofolate + 2-Dehydropantoate (R01226, EC 2.1.2.11). Catalysed by 3-methyl-2-oxobutanoate hydroxymethyltransferase: TS85_14715.
Step 3: 2-Dehydropantoate <=> (R)-Pantoate. (R)-Pantoate + NADP+ <=> 2-Dehydropantoate + NADPH + H+ (R02472, EC 1.1.1.169). Catalysed by 2-dehydropantoate 2-reductase: TS85_10565, TS85_21685.
Step 4: New starting compound: L-Aspartate <=> beta-Alanine. Reaction R00489. No gene is listed for this step.
Step 5: (R)-Pantoate + beta-Alanine <=> Pantothenate. ATP + (R)-Pantoate + beta-Alanine <=> AMP + Diphosphate + Pantothenate (R02473, EC 6.3.2.1). Catalysed by pantoate--beta-alanine ligase: TS85_21865.

Assimilatory sulfate reduction, sulfate => H2S (module M00176, partly present):
Step 1: Sulfate <=> Adenylyl sulfate. ATP + Sulfate <=> Diphosphate + Adenylyl sulfate (R00529, EC 2.7.7.4). Catalysed by bifunctional enzyme CysN/CysC: TS85_13705; sulfate adenylyltransferase subunit 2: TS85_13700.
Step 2: Adenylyl sulfate <=> 3'-Phosphoadenylyl sulfate. ATP + Adenylyl sulfate <=> ADP + 3'-Phosphoadenylyl sulfate (R00509, EC 2.7.1.25). Catalysed by bifunctional enzyme CysN/CysC: TS85_13705.
Step 3: 3'-Phosphoadenylyl sulfate <=> Sulfite. Thioredoxin + 3'-Phosphoadenylyl sulfate <=> Thioredoxin disulfide + Sulfite + Adenosine 3',5'-bisphosphate (R02021, EC 1.8.4.8). Catalysed by phosphoadenosine phosphosulfate reductase: TS85_09255.
Step 4: Sulfite <=> Hydrogen sulfide. Hydrogen sulfide + 3 NADP+ + 3 H2O <=> Sulfite + 3 NADPH + 3 H+ (R00858, EC 1.8.1.2). Catalysed by sulfite reductase (NADPH) hemoprotein beta-component: TS85_09245.

Trehalose biosynthesis, D-glucose-1P => trehalose (module M00565, partly present):
Step 1: D-Glucose 1-phosphate <=> ADP-glucose. Reaction R00948. No gene is listed for this step.
Step 2: ADP-glucose <=> Amylose. Reaction R02421. No gene is listed for this step.
Step 3: Amylose <=> Starch (R02110, EC 2.4.1.18). Catalysed by 1,4-alpha-glucan branching enzyme: TS85_04040.
Step 4: Starch <=> Maltodextrin. Starch + n H2O <=> (n+1) Maltodextrin (R11261, EC 3.2.1.68). Catalysed by isoamylase: TS85_04045.
Step 5: Maltodextrin <=> 1-alpha-D-[(1->4)-alpha-D-Glucosyl](n-1)-alpha-D-glucopyranoside (R01824, EC 5.4.99.15). Catalysed by (1->4)-alpha-D-glucan 1-alpha-D-glucosylmutase: TS85_04060.
Step 6: 1-alpha-D-[(1->4)-alpha-D-Glucosyl](n-1)-alpha-D-glucopyranoside <=> alpha,alpha-Trehalose. 1-alpha-D-[(1->4)-alpha-D-Glucosyl](n-1)-alpha-D-glucopyranoside + H2O <=> alpha,alpha-Trehalose + Maltodextrin (R11256, EC 3.2.1.141). Catalysed by maltooligosyltrehalose trehalohydrolase: TS85_04050.

Galacturonate degradation, bacteria, galacturonate => pyruvate + glyceraldehyde-3P (module M00631, partly present):
Step 1: D-Galacturonate <=> D-Tagaturonate (R01983, EC 5.3.1.12). Catalysed by glucuronate isomerase: TS85_14590, TS85_17605.
Step 2: D-Tagaturonate <=> D-Altronate. Reaction R02555. No gene is listed for this step.
Step 3: D-Altronate <=> 2-Dehydro-3-deoxy-D-gluconate. D-Altronate <=> 2-Dehydro-3-deoxy-D-gluconate + H2O (R01540, EC 4.2.1.7). Catalysed by altronate hydrolase: TS85_11315; altronate dehydratase large subunit: TS85_17825.
Step 4: 2-Dehydro-3-deoxy-D-gluconate <=> 2-Dehydro-3-deoxy-6-phospho-D-gluconate. Reaction R01541 (TS85_17590), as in step 4 of module M00061.
Step 5: 2-Dehydro-3-deoxy-6-phospho-D-gluconate <=> Pyruvate + D-Glyceraldehyde 3-phosphate. Reaction R05605 (TS85_05940), as in step 5 of module M00061.

CDP-Tyv biosynthesis, Glc-1P => CDP-Par => CDP-Tyv (module M01029, partly present):
Step 1: D-Glucose 1-phosphate <=> CDP-glucose. CTP + D-Glucose 1-phosphate <=> Diphosphate + CDP-glucose (R00956, EC 2.7.7.33). Catalysed by glucose-1-phosphate cytidylyltransferase: TS85_04860, TS85_23710.
Step 2: CDP-glucose <=> CDP-4-dehydro-6-deoxy-D-glucose. CDP-glucose <=> CDP-4-dehydro-6-deoxy-D-glucose + H2O (R02426, EC 4.2.1.45). Catalysed by CDP-glucose 4,6-dehydratase: TS85_04855, TS85_23705.
Step 3: CDP-4-dehydro-6-deoxy-D-glucose <=> CDP-4-dehydro-3,6-dideoxy-D-glucose. CDP-4-dehydro-3,6-dideoxy-D-glucose + NAD+ + H2O <=> CDP-4-dehydro-6-deoxy-D-glucose + NADH + H+ (R03391, EC 1.17.1.1). Catalysed by CDP-4-dehydro-6-deoxyglucose reductase, E3: TS85_23715; CDP-4-dehydro-6-deoxyglucose reductase, E1: TS85_23700. Alternatively: CDP-4-dehydro-3,6-dideoxy-D-glucose + NADP+ + H2O <=> CDP-4-dehydro-6-deoxy-D-glucose + NADPH + H+ (R03392, EC 1.17.1.1). Catalysed by CDP-4-dehydro-6-deoxyglucose reductase, E3: TS85_23715; CDP-4-dehydro-6-deoxyglucose reductase, E1: TS85_23700.
Step 4: CDP-4-dehydro-3,6-dideoxy-D-glucose <=> CDP-3,6-dideoxy-D-glucose. Reaction R04265. No gene is listed for this step.
Step 5: CDP-3,6-dideoxy-D-glucose <=> CDP-3,6-dideoxy-D-mannose. Reaction R04266. No gene is listed for this step.

Phenylalanine biosynthesis, chorismate => phenylpyruvate => phenylalanine (module M00024, partly present):
Step 1: Chorismate <=> Prephenate (R01715, EC 5.4.99.5). Catalysed by chorismate mutase: TS85_17980.
Step 2: Prephenate <=> Phenylpyruvate. Prephenate <=> Phenylpyruvate + H2O + CO2 (R01373, EC 4.2.1.51). Catalysed by prephenate dehydratase: TS85_17925.
Step 3: Phenylpyruvate <=> L-Phenylalanine. L-Phenylalanine + 2-Oxoglutarate <=> Phenylpyruvate + L-Glutamate (R00694, EC 2.6.1.1, 2.6.1.9). Catalysed by aspartate aminotransferase: TS85_07545, TS85_19875; histidinol-phosphate aminotransferase: TS85_00940, TS85_07015, TS85_19715.

C10-C20 isoprenoid biosynthesis, bacteria (module M00364, partly present):
Step 1: Dimethylallyl diphosphate + Isopentenyl diphosphate <=> Geranyl diphosphate. Dimethylallyl diphosphate + Isopentenyl diphosphate <=> Diphosphate + Geranyl diphosphate (R01658, EC 2.5.1.1). Catalysed by farnesyl diphosphate synthase: TS85_16025; geranylgeranyl diphosphate synthase, type II: TS85_04280.
Step 2: Geranyl diphosphate + Isopentenyl diphosphate <=> trans,trans-Farnesyl diphosphate. Geranyl diphosphate + Isopentenyl diphosphate <=> Diphosphate + trans,trans-Farnesyl diphosphate (R02003, EC 2.5.1.10). Catalysed by farnesyl diphosphate synthase: TS85_16025; geranylgeranyl diphosphate synthase, type II: TS85_04280.
Step 3: trans,trans-Farnesyl diphosphate + Isopentenyl diphosphate <=> Geranylgeranyl diphosphate. trans,trans-Farnesyl diphosphate + Isopentenyl diphosphate <=> Diphosphate + Geranylgeranyl diphosphate (R02061, EC 2.5.1.29). Catalysed by geranylgeranyl diphosphate synthase, type II: TS85_04280.

C1-unit interconversion, prokaryotes (module M00140, partly present):
Step 1: Tetrahydrofolate <=> 5,10-Methylenetetrahydrofolate. 5,10-Methylenetetrahydrofolate + Glycine + H2O <=> Tetrahydrofolate + L-Serine (R00945, EC 2.1.2.1). Catalysed by glycine hydroxymethyltransferase: glyA (TS85_21790).
Step 2: 5,10-Methylenetetrahydrofolate <=> 5,10-Methenyltetrahydrofolate. 5,10-Methylenetetrahydrofolate + NADP+ <=> 5,10-Methenyltetrahydrofolate + NADPH (R01220, EC 1.5.1.5). Catalysed by methylenetetrahydrofolate dehydrogenase (NADP+) / methenyltetrahydrofolate cyclohydrolase: TS85_14200, TS85_16665.
Step 3: 5,10-Methenyltetrahydrofolate <=> 10-Formyltetrahydrofolate. 5,10-Methenyltetrahydrofolate + H2O <=> 10-Formyltetrahydrofolate + H+ (R01655, EC 3.5.4.9). Catalysed by methylenetetrahydrofolate dehydrogenase (NADP+) / methenyltetrahydrofolate cyclohydrolase: TS85_14200, TS85_16665.
Step 4: 10-Formyltetrahydrofolate <=> Tetrahydrofolate. Reaction R00943. No gene is listed for this step.

C4-dicarboxylic acid cycle, phosphoenolpyruvate carboxykinase type (module M00170, partly present):
Step 1: Phosphoenolpyruvate <=> Oxaloacetate. Orthophosphate + Oxaloacetate <=> H2O + Phosphoenolpyruvate + CO2 (R00345, EC 4.1.1.31). Catalysed by phosphoenolpyruvate carboxylase: TS85_17800.
Step 2: Oxaloacetate <=> L-Aspartate. L-Aspartate + 2-Oxoglutarate <=> Oxaloacetate + L-Glutamate (R00355, EC 2.6.1.1). Catalysed by aspartate aminotransferase: TS85_07545, TS85_19875.
Step 3: L-Aspartate <=> Oxaloacetate. Reaction R00355 (TS85_07545, TS85_19875), as in step 2 of module M00170.
Step 4: Oxaloacetate <=> Phosphoenolpyruvate. Reaction R00341 (TS85_06220), as in step 1 of module M00003.

Isoleucine biosynthesis, pyruvate => 2-oxobutanoate (module M00535, partly present):
Step 1: Pyruvate <=> (R)-2-Methylmalate. Reaction R07399. No gene is listed for this step.
Step 2: (R)-2-Methylmalate <=> 2-Methylmaleate. (R)-2-Methylmalate <=> 2-Methylmaleate + H2O (R03896, EC 4.2.1.35). Catalysed by 3-isopropylmalate/(R)-2-methylmalate dehydratase large subunit: TS85_03010, TS85_14870, TS85_14940, TS85_23110, TS85_23140; 3-isopropylmalate/(R)-2-methylmalate dehydratase small subunit: TS85_03015, TS85_14875, TS85_14935, TS85_23105, TS85_23145.
Step 3: 2-Methylmaleate <=> D-erythro-3-Methylmalate. 2-Methylmaleate + H2O <=> D-erythro-3-Methylmalate (R03898, EC 4.2.1.35). Catalysed by 3-isopropylmalate/(R)-2-methylmalate dehydratase large subunit: TS85_03010, TS85_14870, TS85_14940, TS85_23110, TS85_23140; 3-isopropylmalate/(R)-2-methylmalate dehydratase small subunit: TS85_03015, TS85_14875, TS85_14935, TS85_23105, TS85_23145.
Step 4: D-erythro-3-Methylmalate <=> 2-Oxobutanoate. 2-Oxobutanoate + CO2 + NADH + H+ <=> D-erythro-3-Methylmalate + NAD+ (R00994, EC 1.1.1.85). Catalysed by 3-isopropylmalate dehydrogenase: TS85_03360.

Arginine succinyltransferase pathway, arginine => glutamate (module M00879, partly present):
Step 1: L-Arginine <=> N2-Succinyl-L-arginine. Succinyl-CoA + L-Arginine <=> CoA + N2-Succinyl-L-arginine (R00832, EC 2.3.1.109). Catalysed by arginine N-succinyltransferase: TS85_06710, TS85_19185.
Step 2: N2-Succinyl-L-arginine <=> N2-Succinyl-L-ornithine. N2-Succinyl-L-arginine + 2 H2O <=> N2-Succinyl-L-ornithine + CO2 + 2 Ammonia (R04189, EC 3.5.3.23). Catalysed by succinylarginine dihydrolase: TS85_06705.
Step 3: N2-Succinyl-L-ornithine <=> N-Succinyl-L-glutamate 5-semialdehyde. Reaction R04217. No gene is listed for this step.
Step 4: N-Succinyl-L-glutamate 5-semialdehyde <=> N-Succinyl-L-glutamate. N-Succinyl-L-glutamate 5-semialdehyde + NAD+ + H2O <=> N-Succinyl-L-glutamate + NADH + H+ (R05049, EC 1.2.1.71). Catalysed by succinylglutamic semialdehyde dehydrogenase: astD (TS85_09210), astD (TS85_19180).
Step 5: N-Succinyl-L-glutamate <=> L-Glutamate. Reaction R00411. No gene is listed for this step.

Hydroxyproline degradation, trans-4-hydroxy-L-proline => 2-oxoglutarate (module M00948, partly present):
Step 1: Hydroxyproline <=> cis-4-Hydroxy-D-proline (R03296, EC 5.1.1.8). Catalysed by 4-hydroxyproline epimerase: TS85_02900.
Step 2: cis-4-Hydroxy-D-proline <=> 1-Pyrroline-4-hydroxy-2-carboxylate. Reaction R11428. No gene is listed for this step.
Step 3: 1-Pyrroline-4-hydroxy-2-carboxylate <=> 2,5-Dioxopentanoate. 1-Pyrroline-4-hydroxy-2-carboxylate + H2O <=> 2,5-Dioxopentanoate + Ammonia (R02280, EC 3.5.4.22). Catalysed by 1-pyrroline-4-hydroxy-2-carboxylate deaminase: TS85_02905.
Step 4: 2,5-Dioxopentanoate <=> 2-Oxoglutarate. 2,5-Dioxopentanoate + NADP+ + H2O <=> 2-Oxoglutarate + NADPH + H+ (R00264, EC 1.2.1.26, 1.2.1.3). Catalysed by aldehyde dehydrogenase (NAD+): TS85_07915, TS85_13340; 2,5-dioxopentanoate dehydrogenase: TS85_16940.

Thiamine salvage pathway, HMP/HET => TMP (module M00899, partly present):
Step 1: 5-(2-Hydroxyethyl)-4-methylthiazole <=> 4-Methyl-5-(2-phosphooxyethyl)thiazole. Reaction R04448. No gene is listed for this step.
Step 2: New starting compound: 4-Amino-5-hydroxymethyl-2-methylpyrimidine <=> 4-Amino-2-methyl-5-(phosphooxymethyl)pyrimidine. ATP + 4-Amino-5-hydroxymethyl-2-methylpyrimidine <=> ADP + 4-Amino-2-methyl-5-(phosphooxymethyl)pyrimidine (R03471, EC 2.7.1.49). Catalysed by hydroxymethylpyrimidine/phosphomethylpyrimidine kinase: TS85_02025.
Step 3: 4-Amino-2-methyl-5-(phosphooxymethyl)pyrimidine <=> 4-Amino-5-hydroxymethyl-2-methylpyrimidine diphosphate. Reaction R04509 (TS85_02025), as in step 7 of module M00127.
Step 4: 4-Amino-5-hydroxymethyl-2-methylpyrimidine diphosphate + 4-Methyl-5-(2-phosphooxyethyl)thiazole <=> Thiamin monophosphate. 4-Amino-5-hydroxymethyl-2-methylpyrimidine diphosphate + 4-Methyl-5-(2-phosphooxyethyl)thiazole <=> Diphosphate + Thiamin monophosphate (R03223, EC 2.5.1.3). Catalysed by thiamine-phosphate pyrophosphorylase: TS85_08920, TS85_20140.

UDP-MurNAc biosynthesis, anhMurNAc => UDP-MurNAc (module M00996, partly present):
Step 1: 1,6-Anhydro-N-acetyl-beta-muramate <=> N-Acetylmuramic acid 6-phosphate. ATP + 1,6-Anhydro-N-acetyl-beta-muramate + H2O <=> ADP + N-Acetylmuramic acid 6-phosphate (R12755, EC 2.7.1.170). Catalysed by anhydro-N-acetylmuramic acid kinase: TS85_03710.
Step 2: N-Acetylmuramic acid 6-phosphate <=> N-Acetylmuramate. Reaction R11785. No gene is listed for this step.
Step 3: N-Acetylmuramate <=> N-Acetylmuramic acid alpha-1-phosphate. N-Acetylmuramate + ATP <=> N-Acetylmuramic acid alpha-1-phosphate + ADP (R11024, EC 2.7.1.221). Catalysed by N-acetylmuramate 1-kinase: TS85_06400.
Step 4: N-Acetylmuramic acid alpha-1-phosphate <=> UDP-N-acetylmuramate. N-Acetylmuramic acid alpha-1-phosphate + UTP <=> UDP-N-acetylmuramate + Diphosphate (R11025, EC 2.7.7.99). Catalysed by N-acetyl-alpha-D-muramate 1-phosphate uridylyltransferase: TS85_06405.

Okenone biosynthesis, bacteria, lycopene => okenone (module M01043, partly present):
Step 1: Lycopene <=> gamma-Carotene. Reaction R05341 (TS85_20450), as in step 1 of module M01045.
Step 2: gamma-Carotene <=> 1'-Hydroxy-gamma-carotene. gamma-Carotene + H2O <=> 1'-Hydroxy-gamma-carotene (R07516, EC 4.2.1.131). Catalysed by carotenoid 1,2-hydratase: TS85_22885.
Step 3: 1'-Hydroxy-gamma-carotene <=> 1'-Hydroxy-1',2'-dihydro-beta,psi-caroten-4'-one. Reaction R12752. No gene is listed for this step.
Step 4: 1'-Hydroxy-1',2'-dihydro-beta,psi-caroten-4'-one <=> Thiothece-474. 1'-Hydroxy-1',2'-dihydro-beta,psi-caroten-4'-one + S-Adenosyl-L-methionine <=> Thiothece-474 + S-Adenosyl-L-homocysteine (R12753, EC 2.1.1.210). Catalysed by demethylspheroidene O-methyltransferase: TS85_22895.
Step 5: Thiothece-474 <=> Okenone. Reaction R07849. No gene is listed for this step.

Methionine degradation (module M00035, partly present):
Step 1: L-Methionine <=> S-Adenosyl-L-methionine. Orthophosphate + Diphosphate + S-Adenosyl-L-methionine <=> ATP + L-Methionine + H2O (R00177, EC 2.5.1.6). Catalysed by S-adenosylmethionine synthetase: TS85_23375.
Step 2: S-Adenosyl-L-methionine <=> S-Adenosyl-L-homocysteine. Reaction R04858. No gene is listed for this step.
Step 3: S-Adenosyl-L-homocysteine <=> L-Homocysteine. S-Adenosyl-L-homocysteine + H2O <=> Adenosine + L-Homocysteine (R00192, EC 3.13.2.1). Catalysed by adenosylhomocysteinase: TS85_06375.
Step 4: L-Serine + L-Homocysteine <=> L-Cystathionine. Reaction R01290. No gene is listed for this step.

GABA biosynthesis, eukaryotes, putrescine => GABA (module M00135, partly present):
Step 1: Putrescine <=> N-Acetylputrescine. Reaction R01156. No gene is listed for this step.
Step 2: N-Acetylputrescine <=> N4-Acetylaminobutanal. N-Acetylputrescine + H2O + Oxygen <=> N4-Acetylaminobutanal + Ammonia + Hydrogen peroxide (R04025, EC 1.4.3.4). Catalysed by monoamine oxidase: TS85_06280, TS85_19720.
Step 3: N4-Acetylaminobutanal <=> 4-Acetamidobutanoate. N4-Acetylaminobutanal + NAD+ + H2O <=> 4-Acetamidobutanoate + NADH + H+ (R05050, EC 1.2.1.3). Catalysed by aldehyde dehydrogenase (NAD+): TS85_07915, TS85_13340.
Step 4: 4-Acetamidobutanoate <=> 4-Aminobutanoate. Reaction R01987. No gene is listed for this step.

Galactose degradation, Leloir pathway, galactose => alpha-D-glucose-1P (module M00632, partly present):
Step 1: D-Galactose <=> alpha-D-Galactose (R10619, EC 5.1.3.3). Catalysed by aldose 1-epimerase: TS85_12965, TS85_13120.
Step 2: alpha-D-Galactose <=> alpha-D-Galactose 1-phosphate. Reaction R01092. No gene is listed for this step.
Step 3: alpha-D-Galactose 1-phosphate + UDP-glucose <=> UDP-alpha-D-galactose + D-Glucose 1-phosphate. Reaction R00955. No gene is listed for this step.
Step 4: UDP-alpha-D-galactose <=> UDP-glucose. UDP-glucose <=> UDP-alpha-D-galactose (R00291, EC 5.1.3.2). Catalysed by UDP-glucose 4-epimerase: TS85_21725.

GDP-DDmanHep biosynthesis, sedoheptulose-7P => GDP-DDmanHep (module M01028, partly present):
Step 1: Sedoheptulose 7-phosphate <=> D-glycero-alpha-D-manno-Heptose 7-phosphate (R09769, EC 5.3.1.28). Catalysed by D-sedoheptulose 7-phosphate isomerase: TS85_23840.
Step 2: D-glycero-alpha-D-manno-Heptose 7-phosphate <=> D-glycero-alpha-D-manno-Heptose 1,7-bisphosphate. Reaction R09770. No gene is listed for this step.
Step 3: D-glycero-alpha-D-manno-Heptose 1,7-bisphosphate <=> D-glycero-alpha-D-manno-Heptose 1-phosphate. D-glycero-alpha-D-manno-Heptose 1,7-bisphosphate + H2O <=> D-glycero-alpha-D-manno-Heptose 1-phosphate + Orthophosphate (R09771, EC 3.1.3.83). Catalysed by D-glycero-D-manno-heptose 1,7-bisphosphate phosphatase: TS85_08245.
Step 4: D-glycero-alpha-D-manno-Heptose 1-phosphate <=> GDP-D-glycero-alpha-D-manno-heptose. Reaction R09772. No gene is listed for this step.

Lutein biosynthesis, plants, lycopene => lutein (module M01040, partly present):
Step 1: Lycopene <=> delta-Carotene. Reaction R06963. No gene is listed for this step.
Step 2: delta-Carotene <=> alpha-Carotene (R06962, EC 5.5.1.19). Catalysed by lycopene beta-cyclase: TS85_20450.
Step 3: alpha-Carotene <=> Zeinoxanthin. alpha-Carotene + 2 Reduced ferredoxin + H+ + Oxygen <=> Zeinoxanthin + 2 Oxidized ferredoxin + H2O (R07530, EC 1.14.15.24). Catalysed by beta-carotene 3-hydroxylase: TS85_19965.
Step 4: Zeinoxanthin <=> Lutein. Reaction R07531. No gene is listed for this step.

Further reactions:
- (25R)-3alpha,7alpha,12alpha-Trihydroxy-5beta-cholestan-26-oyl-CoA <=> (25S)-3alpha,7alpha,12alpha-Trihydroxy-5beta-cholestan-26-oyl-CoA (R08734, EC 5.1.99.4). Catalysed by alpha-methylacyl-CoA racemase: TS85_11335, TS85_14830, TS85_19445.
- (25R)-3alpha,7alpha-Dihydroxy-5beta-cholestanoyl-CoA <=> (25S)-3alpha,7alpha-Dihydroxy-5beta-cholestanoyl-CoA (R08739, EC 5.1.99.4). Catalysed by alpha-methylacyl-CoA racemase: TS85_11335, TS85_14830, TS85_19445.
- 3-Hydroxypropionyl-CoA <=> Propenoyl-CoA. 3-Hydroxypropionyl-CoA <=> Propenoyl-CoA + H2O (R03045, EC 4.2.1.17). Catalysed by enoyl-CoA hydratase: TS85_15475.
- (3S)-Citramalyl-CoA <=> Acetyl-CoA + Pyruvate (R00237, EC 4.1.3.25). Catalysed by (S)-citramalyl-CoA lyase: TS85_14850.
- 2-Hydroxy-2,4-pentadienoate <=> 4-Hydroxy-2-oxopentanoate. 2-Hydroxy-2,4-pentadienoate + H2O <=> 4-Hydroxy-2-oxopentanoate (R02601, EC 4.2.1.80). Catalysed by 2-keto-4-pentenoate hydratase: TS85_17615.
- 3-Oxo-OPC8-CoA <=> OPC6-CoA. OPC6-CoA + Acetyl-CoA <=> CoA + 3-Oxo-OPC8-CoA (R07891, EC 2.3.1.16). Catalysed by acetyl-CoA acyltransferase: TS85_02740, TS85_04565, TS85_18170, TS85_01085.
- 3-Oxo-OPC6-CoA <=> OPC4-CoA. OPC4-CoA + Acetyl-CoA <=> CoA + 3-Oxo-OPC6-CoA (R07895, EC 2.3.1.16). Catalysed by acetyl-CoA acyltransferase: TS85_02740, TS85_04565, TS85_18170, TS85_01085.
- 3-Oxo-OPC4-CoA <=> (+)-7-Isojasmonic acid CoA. (+)-7-Isojasmonic acid CoA + Acetyl-CoA <=> CoA + 3-Oxo-OPC4-CoA (R07899, EC 2.3.1.16). Catalysed by acetyl-CoA acyltransferase: TS85_02740, TS85_04565, TS85_18170, TS85_01085.
- 2-Oxoglutarate + Acetyl-CoA <=> (R)-2-Hydroxybutane-1,2,4-tricarboxylate. Acetyl-CoA + H2O + 2-Oxoglutarate <=> (R)-2-Hydroxybutane-1,2,4-tricarboxylate + CoA (R00271, EC 2.3.3.14). Catalysed by homocitrate synthase NifV: TS85_14275.
- 2-Oxoglutarate <=> L-Glutamate. L-Glutamate + NADP+ + H2O <=> 2-Oxoglutarate + Ammonia + NADPH + H+ (R00248, EC 1.4.1.13). Catalysed by glutamate synthase (NADPH) large chain: TS85_21055; glutamate synthase (NADPH) small chain: TS85_21040.
- 5'-Methylthioadenosine <=> S-Methyl-5-thio-D-ribose 1-phosphate. 5'-Methylthioadenosine + Orthophosphate <=> Adenine + S-Methyl-5-thio-D-ribose 1-phosphate (R01402, EC 2.4.2.28). Catalysed by 5'-methylthioadenosine phosphorylase: TS85_17560; purine-nucleoside/S-methyl-5'-thioadenosine phosphorylase / adenosine deaminase: TS85_22130.
- S-Methyl-5-thio-D-ribose 1-phosphate <=> S-Methyl-5-thio-D-ribulose 1-phosphate (R04420, EC 5.3.1.23). Catalysed by methylthioribose-1-phosphate isomerase: TS85_07955.
- S-Methyl-5-thio-D-ribulose 1-phosphate <=> 2,3-Diketo-5-methylthiopentyl-1-phosphate. S-Methyl-5-thio-D-ribulose 1-phosphate <=> 2,3-Diketo-5-methylthiopentyl-1-phosphate + H2O (R07392, EC 4.2.1.109). Catalysed by methylthioribulose-1-phosphate dehydratase: TS85_07970.
- 2,3-Diketo-5-methylthiopentyl-1-phosphate <=> 1,2-Dihydroxy-5-(methylthio)pent-1-en-3-one. 2,3-Diketo-5-methylthiopentyl-1-phosphate + H2O <=> 1,2-Dihydroxy-5-(methylthio)pent-1-en-3-one + Orthophosphate (R07395, EC 3.1.3.77). Catalysed by enolase-phosphatase E1: TS85_07960.
- 1,2-Dihydroxy-5-(methylthio)pent-1-en-3-one <=> 4-Methylthio-2-oxobutanoic acid. 1,2-Dihydroxy-5-(methylthio)pent-1-en-3-one + Oxygen <=> 4-Methylthio-2-oxobutanoic acid + Formate (R07364, EC 1.13.11.54). Catalysed by 1,2-dihydroxy-3-keto-5-methylthiopentene dioxygenase: TS85_07965.
- (5S,6S)-6-Amino-5-hydroxycyclohexa-1,3-diene-1-carboxylate <=> (1R,6S)-6-Amino-5-oxocyclohex-2-ene-1-carboxylate (R09707, EC 5.3.3.17). Catalysed by trans-2,3-dihydro-3-hydroxyanthranilate isomerase: TS85_01540.
- Dolichyl phosphate D-mannose + [Protein]-L-serine <=> (Man)1 (Ser/Thr)1. Dolichyl phosphate D-mannose + [Protein]-L-serine <=> Dolichyl phosphate + G13027 (R07620, EC 2.4.1.109). Catalysed by dolichyl-phosphate-mannose-protein mannosyltransferase: TS85_03370.
- 5-Oxopentanoate <=> Glutarate. 5-Oxopentanoate + NAD+ + H2O <=> Glutarate + NADH + H+ (R02401, EC 1.2.1.20). Catalysed by succinate-semialdehyde dehydrogenase / glutarate-semialdehyde dehydrogenase: TS85_05595, TS85_14135, gabD (TS85_15065), TS85_16015.
- Glutarate <=> Glutaryl-CoA. Glutarate + Succinyl-CoA <=> Glutaryl-CoA + Succinate (R13035, EC 2.8.3.-). Catalysed by glutaryl-CoA transferase: TS85_20360.
- Glutaryl-CoA <=> Crotonoyl-CoA. Glutaryl-CoA + Electron-transferring flavoprotein <=> Crotonoyl-CoA + Reduced electron-transferring flavoprotein + CO2 (R02488, EC 1.3.8.6). Catalysed by glutaryl-CoA dehydrogenase: TS85_07585.
- Hydrogenobyrinate a,c diamide <=> Cob(II)yrinate a,c diamide. Hydrogenobyrinate a,c diamide + Cobalt ion + ATP + H2O <=> Cob(II)yrinate a,c diamide + Orthophosphate + ADP + H+ (R05227, EC 6.6.1.2). Catalysed by cobaltochelatase CobN: TS85_05255; cobaltochelatase CobS: TS85_01230; cobaltochelatase CobT: TS85_01240.
- Hydroxypyruvate <=> D-Glycerate. D-Glycerate + NAD+ <=> Hydroxypyruvate + NADH + H+ (R01388, EC 1.1.1.26). Catalysed by glyoxylate reductase: TS85_09180.
- 2-Phosphoglycolate <=> Glycolate. 2-Phosphoglycolate + H2O <=> Glycolate + Orthophosphate (R01334, EC 3.1.3.18). Catalysed by phosphoglycolate phosphatase: TS85_00575, TS85_00645, TS85_13880.
- Glycolate + Oxygen <=> Glyoxylate + Hydrogen peroxide (R00475, EC 1.1.3.15). Catalysed by glycolate dehydrogenase FAD-linked subunit: TS85_14970.
- D-Glycerate <=> 3-Phospho-D-glycerate. ATP + D-Glycerate <=> ADP + 3-Phospho-D-glycerate (R01514, EC 2.7.1.31). Catalysed by D-glycerate 3-kinase: TS85_14510.
- Demethylmenaquinol <=> Menaquinol. Demethylmenaquinol + S-Adenosyl-L-methionine <=> Menaquinol + S-Adenosyl-L-homocysteine (R09736, EC 2.1.1.163). Catalysed by demethylmenaquinone methyltransferase / 2-methoxy-6-polyprenyl-1,4-benzoquinol methylase: ubiE.
- Cob(II)yrinate a,c diamide <=> Adenosyl cobyrinate a,c diamide. 2 ATP + 2 Cob(II)yrinate a,c diamide + [Reduced NADPH---hemoprotein reductase] <=> 2 Triphosphate + 2 Adenosyl cobyrinate a,c diamide + [Oxidized NADPH---hemoprotein reductase] (R12184, EC 2.5.1.17). Catalysed by cob(I)alamin adenosyltransferase: TS85_16715.
